Carotenoid biosynthesis in Methylococcus capsulatus str. Bath
Subsystem of Methylococcus capsulatus str. Bath (ModelSEED/ProjectNotebooks), a genome-scale metabolic model of Methylococcus capsulatus str. Bath. It holds 3 reactions and 1 gene.
The model file names no subsystems; reactions are grouped by the subsystem or pathway that their identifiers have in BiGG, VMH, KEGG or MetaCyc, so a group may be only a fragment of its pathway.

reaction | equation | compartment | EC | gene rule | PMID
rxn01489: Geranylgeranyl-diphosphate:geranylgeranyl-diphosphate | 2 Geranylgeranyl diphosphate → Prephytoene diphosphate + PPi | cytosol | 2.5.1.32, 2.5.1.99 | peg_1603 | -
rxn02945: prephytoene diphosphate:geranylgeranyl-diphosphate | Prephytoene diphosphate → 15-cis-Phytoene + PPi | cytosol | 2.5.1.32 | peg_1603 | -
rxn05031: prephytoene diphosphate:geranylgeranyl-diphosphate | Prephytoene diphosphate → Phytoene + PPi | cytosol | 2.5.1.32 | peg_1603 | -